One subsystem of AGORA2 Streptococcus agalactiae FSL S3 608, a genome-scale metabolic model of Streptococcus agalactiae FSL S3 608, version 2.01: 16 reactions and 14 genes.

1. Hexosaminidase, EC 3.2.1.52
   N,N-diacetylchitobiose + Water ⇌ 2 N-acetyl-D-glucosamine  (cytosol)
   Genes: SAG0017_RS0108005

2. N-Acetylglucosamine Kinase, EC 2.7.1.59
   N-acetyl-D-glucosamine + ATP → N-acetyl-D-glucosamine 6-phosphate(2-) + ADP + proton  (cytosol)

3. N-Acetylglucosamine-6-Phosphate Deacetylase, EC 3.5.1.25
   N-acetyl-D-glucosamine 6-phosphate(2-) + Water → Acetate + D-Glucosamine 6-phosphate  (cytosol)
   Genes: SAG0017_RS0111375

4. Glucosamine-6-Phosphate Deaminase, EC 3.5.99.6
   D-Glucosamine 6-phosphate + Water → D-Fructose 6-phosphate + Ammonium  (cytosol)
   Genes: SAG0017_RS0106195

5. Glutamine-Fructose-6-Phosphate Transaminase, EC 2.6.1.16
   D-Fructose 6-phosphate + L-glutamine → D-Glucosamine 6-phosphate + L-glutamate  (cytosol)
   Genes: 1154778.3.1262.peg

6. N-acetylmannosamine 6-phosphate epimerase, EC 5.1.3.9
   N-acetyl-D-mannosamine 6-phosphate(2-) ⇌ N-acetyl-D-glucosamine 6-phosphate(2-)  (cytosol)
   Genes: SAG0017_RS0112020

7. UDP-N-Acetylglucosamine Diphosphorylase, EC 2.7.7.23
   N-Acetyl-D-glucosamine 1-phosphate + proton + UTP → Diphosphate + UDP-N-acetyl-alpha-D-glucosamine(2-)  (cytosol)
   Genes: 1154778.3.1238_5_4.peg

8. UDP-N-acetylglucosamine 2-epimerase, EC 5.1.3.14
   UDP-N-acetyl-alpha-D-glucosamine(2-) ⇌ UDP-N-acetyl-D-mannosamine  (cytosol)
   Genes: SAG0017_RS0100070

9. beta-1,4-N-acetylmannosaminyltransferase, EC 2.4.1.187
   UDP-N-acetyl-D-mannosamine + Undecaprenyl diphospho N-acetyl-glucosamine ⇌ N-Acetyl-beta-D-mannosaminyl-1,4-N-acetyl-D- glucosaminyldiphosphoundecaprenol + proton + UDP  (cytosol)

10. UDP-N-acetyl-D-glucosamine 2-epimerase (Hydrolysis), EC 3.2.1.183, 5.1.3.14, 5.1.3.7
   Water + UDP-N-acetyl-alpha-D-glucosamine(2-) ⇌ N-acetyl-D-mannosamine + proton + UDP  (cytosol)
   Genes: SAG0017_RS0100070

11. N-acetylneuraminate synthase, EC 2.5.1.56, 4.1.3.19
   N-acetyl-D-mannosamine + Water + Phosphoenolpyruvate → N-acetylneuraminate + hydrogenphosphate  (cytosol)
   Genes: SAG0017_RS0100075

12. N-Acetylneuraminate lyase, EC 4.1.3.3
   N-acetylneuraminate → N-acetyl-D-mannosamine + Pyruvate  (cytosol)
   Genes: SAG0017_RS0112050

13. N-Acetyl-D-Mannosamine Kinase, EC 2.7.1.60
   N-acetyl-D-mannosamine + ATP → N-acetyl-D-mannosamine 6-phosphate(2-) + ADP + proton  (cytosol)
   Genes: SAG0017_RS0112055

14. CMP Sialic Acid Synthase, EC 2.7.7.43
   N-acetylneuraminate + CTP → CMP-N-acetyl-beta-neuraminate(2-) + Diphosphate  (cytosol)
   Genes: SAG0017_RS0100060

15. UDP-N-Acetylglucosamine 4-Epimerase, EC 5.1.3.7
   UDP-N-acetyl-alpha-D-glucosamine(2-) ⇌ UDP-N-acetyl-D-galactosamine(2-)  (cytosol)
   Genes: SAG0017_RS0107385

16. UDP-N-acetylglucosamine 1-carboxyvinyltransferase (EC 2.5.1.7)
   Phosphoenolpyruvate + UDP-N-acetyl-alpha-D-glucosamine(2-) ⇌ hydrogenphosphate + UDP-N-acetyl-3-O-(1-carboxyvinyl)-D-glucosamine  (cytosol)
   Genes: SAG0017_RS0102280 or SAG0017_RS0111880

Genes: SAG0017_RS0100075, SAG0017_RS0112050, SAG0017_RS0111375, SAG0017_RS0108005, SAG0017_RS0112020, SAG0017_RS0112055, SAG0017_RS0100060, SAG0017_RS0106195, 1154778.3.1262.peg, SAG0017_RS0100070, SAG0017_RS0107385, SAG0017_RS0102280, SAG0017_RS0111880, 1154778.3.1238_5_4.peg

Subsystem: Aminosugar metabolism